Cardiolipin Biosynthesis CL(a-13:0/i-20:0/i-21:0/i-15:0) (SMP0048111, PW049017)

Organism: Homo sapiens
Category: Disease

Reactions and transport:
1. NADH + Dihydroxyacetone phosphate + Hydrogen Ion => NAD + Glycerol 3-phosphate; enzyme: Glycerol-3-phosphate dehydrogenase [NAD(+)], cytoplasmic (GPD1)
2. Anteisotridecanoyl-CoA + Glycerol 3-phosphate => Coenzyme A + LPA(a-13:0/0:0); enzyme: Glycerol-3-phosphate acyltransferase 1, mitochondrial (GPAM)
3. LPA(a-13:0/0:0) + Isoeicosanoyl-CoA => Coenzyme A + PA(a-13:0/i-20:0); enzyme: 1-acyl-sn-glycerol-3-phosphate acyltransferase epsilon (AGPAT5)
4. Cytidine triphosphate + PA(a-13:0/i-20:0) => CDP-DG(a-13:0/i-20:0) + Pyrophosphate; enzyme: Phosphatidate cytidylyltransferase 2 (CDS2); EC 2.7.7.41
5. CDP-DG(a-13:0/i-20:0) + Glycerol 3-phosphate => Cytidine monophosphate + PGP(a-13:0/i-20:0); enzyme: CDP-diacylglycerol--glycerol-3-phosphate 3-phosphatidyltransferase, mitochondrial (PGS1); EC 2.7.8.5
6. Water + PGP(a-13:0/i-20:0) => PG(a-13:0/i-20:0) + Phosphate; enzyme: Phosphatidylglycerophosphatase and protein-tyrosine phosphatase 1 (PTPMT1)
7. PG(a-13:0/i-20:0) + CDP-DG(i-21:0/i-15:0) => Cytidine monophosphate + CL(a-13:0/i-20:0/i-21:0/i-15:0); enzyme: Cardiolipin synthase (CRLS1)

Linked pathways:
Glycolysis via Dihydroxyacetone phosphate

Proteins:
Phosphatidate cytidylyltransferase 2 (CDS2, O95674); Cardiolipin synthase (CRLS1, Q9UJA2); CDP-diacylglycerol--glycerol-3-phosphate 3-phosphatidyltransferase, mitochondrial (PGS1, Q32NB8); Glycerol-3-phosphate acyltransferase 1, mitochondrial (GPAM, Q9HCL2); Glycerol-3-phosphate dehydrogenase [NAD(+)], cytoplasmic (GPD1, P21695); Phosphatidylglycerophosphatase and protein-tyrosine phosphatase 1 (PTPMT1, Q8WUK0); 1-acyl-sn-glycerol-3-phosphate acyltransferase epsilon (AGPAT5, Q9NUQ2)

Metabolites:
Anteisotridecanoyl-CoA; CDP-DG(a-13:0/i-20:0); CDP-DG(i-21:0/i-15:0); CL(a-13:0/i-20:0/i-21:0/i-15:0); Coenzyme A; Cytidine monophosphate; Cytidine triphosphate; Dihydroxyacetone phosphate; Glycerol 3-phosphate; Hydrogen Ion; Isoeicosanoyl-CoA; LPA(a-13:0/0:0); NAD; NADH; PA(a-13:0/i-20:0); PG(a-13:0/i-20:0); PGP(a-13:0/i-20:0); Phosphate; Pyrophosphate; Water

Summary:
Cardiolipin (CL) is an important component of the inner mitochondrial membrane where it constitutes about 20% of the total lipid composition. It is essential for the optimal function of numerous enzymes that are involved in mitochondrial energy metabolism. (Wikipedia) Cardiolipin biosynthesis occurs mainly in the mitochondria, but there also exists an alternative synthesis route for CDP-diacylglycerol that takes place in the endoplasmic reticulum. This second route may supplement this pathway. All membrane-localized enzymes are coloured dark green in the image. First, dihydroxyacetone phosphate (or glycerone phosphate) from glycolysis is used by the cytosolic enzyme glycerol-3-phosphate dehydrogenase [NAD(+)] to synthesize sn-glycerol 3-phosphate. Second, the mitochondrial outer membrane enzyme glycerol-3-phosphate acyltransferase esterifies an acyl-group to the sn-1 position of sn-glycerol 3-phosphate to form 1-acyl-sn-glycerol 3-phosphate (lysophosphatidic acid or LPA). Third, the enzyme 1-acyl-sn-glycerol-3-phosphate acyltransferase converts LPA into phosphatidic acid (PA or 1,2-diacyl-sn-glycerol 3-phosphate) by esterifying an acyl-group to the sn-2 position of the glycerol backbone. PA is then transferred to the inner mitochondrial membrane to continue cardiolipin synthesis. Fourth, magnesium-dependent phosphatidate cytidylyltransferase catalyzes the conversion of PA into CDP-diacylglycerol. Fifth, CDP-diacylglycerol--glycerol-3-phosphate 3-phosphatidyltransferase synthesizes phosphatidylglycerophosphate (PGP). Sixth, phosphatidylglycerophosphatase and protein-tyrosine phosphatase dephosphorylates PGP to form phosphatidylglycerol (PG). Last, cardiolipin synthase catalyzes the synthesis of cardiolipin by transferring a phosphatidyl group from a second CDP-diacylglycerol to PG. It requires a divalent metal cation cofactor. Newly synthesized cardiolipins undergo remodeling, a process carried out by the enzyme tafazzin. A mutated tafazzin gene disrupts this post-synthetic remodeling and causes Barth syndrome (BTHS), an X-linked human disease (PMID: 16973164). BTHS patients seem to lack acyl specificity and consequently, many potential cardiolipin species can exist (PMID: 16226238).

References:
PMID 16678169, PMID 21173190, PMID 22409430, PMID 18238778, PMID 16460752, PMID 24549054, PMID 7772607, PMID 14702039, PMID 17974005